Cholesterol metabolism in Escherichia coli TW15901
Subsystem of AGORA2 Escherichia coli TW15901, a genome-scale metabolic model of Escherichia coli TW15901, version 2.01. It holds 4 reactions and 3 genes.

1. Dimethylallyltranstransferase (DMATT), EC 2.5.1.1
   Dimethylallyl diphosphate + Isopentenyl diphosphate -> Geranyl diphosphate + Diphosphate  (cytosol)
   Genes: unknown gene and BD75_RS06275 and BD75_RS20260 and unknown gene

2. Geranyltranstransferase (GRTT), EC 2.5.1.10
   Geranyl diphosphate + Isopentenyl diphosphate -> Farnesyl diphosphate + Diphosphate  (cytosol)
   Genes: BD75_RS20260 and BD75_RS06275 and unknown genes

3. Farnesyltranstransferase (FRTT), EC 2.5.1.29
   Farnesyl diphosphate + Isopentenyl diphosphate -> 2-trans,6-trans,10-trans-geranylgeranyl diphosphate(3-) + Diphosphate  (cytosol)
   Genes: BD75_RS06275

4. Farnesyltranstransferase (Trans, Trans, Cis-Geranylgeranyl Diphosphate-Generating) (FT), EC 2.5.1.-
   Farnesyl diphosphate + Isopentenyl diphosphate -> Diphosphate + trans,trans,cis-Geranylgeranyl diphosphate  (cytosol)
   Genes: BD75_RS21200